Miscellaneous in Helicobacter pylori NQ352
Subsystem of AGORA2 Helicobacter pylori NQ352, a genome-scale metabolic model of Helicobacter pylori NQ352, version 2.01. It holds 11 reactions and 25 genes.
Reactions are grouped by the subsystem they have in other AGORA2 strains.

1. Amide hydrolase
   Amide + H2O ⇌ R total + Ammonium  (cytoplasm)
   Genes: HPNQ352_RS05980

2. cyclic 2,3-diphosphoglycerate synthase
   2,3-bisphosphonato-D-glycerate(5-) + ATP + H+ ⇌ ADP + Cyclic 2,3-bisphospho-D-glycerate + phosphate  (cytoplasm)
   Genes: HPNQ352_RS07875

3. D-Glyceraldehyde 3-phosphate phosphatase
   L-arginine + Glyceraldehyde 3-phosphate ⇌ H+ + L-N2-(2-Carboxyethyl)arginine + phosphate  (cytoplasm)
   Genes: WP_000346519.1 or HPNQ352_RS01905

4. Carboxylic Acid Dissociation, EC 4.2.1.1
   CO2 + H2O ⇌ H+ + Bicarbonate  (cytoplasm)
   Genes: WP_000750682.1 or HPNQ352_RS00815 or HPNQ352_RS02605 or HPNQ352_RS02245 or WP_000643013.1 or WP_000750681.1
   MetaNetX MNXR2856

5. Peptidylproline Cis-Trans-Isomerase, EC 5.2.1.8
   Peptidylproline-(Omega=0) ⇌ Peptidylproline-(Omega=180)  (cytoplasm)
   Genes: WP_025447419.1
   Rhea 16240; KEGG R04273

6. S-Adenosyl-L-Methionine:tRNA Guanine N7-Methyltransferase;, EC 2.1.1.33
   tRNA-Containing-N7-Methylguanine + S-Adenosyl-L-homocysteine + H+ ⇌ tRNA-Guanine + S-Adenosyl-L-methionine  (cytoplasm)
   Genes: WP_025447426.1 or WP_000921581.1 or WP_001106931.1 or WP_000278716.1 or WP_000862772.1 or WP_000394387.1 or WP_000861538.1
   Rhea 42711; KEGG R00600

7. alcohol:NAD+ oxidoreductase
   2-Hydroxymethylnaphthalene + NAD+ ⇌ 2-Naphthaldehyde + H+ + NADH  (cytoplasm)
   Genes: HPNQ352_RS00965 or HPNQ352_RS00585

8. alcohol:NAD+ oxidoreductase
   1-Hydroxymethylnaphthalene + NAD+ ⇌ 1-Naphthaldehyde + H+ + NADH  (cytoplasm)
   Genes: HPNQ352_RS00585 or HPNQ352_RS00965

9. primary_alcohol:NAD+ oxidoreductase
   Primary alcohol + NAD+ ⇌ Aldehyde + H+ + NADH  (cytoplasm)
   Genes: HPNQ352_RS00585 or HPNQ352_RS00965

10. Peroxidase (Multiple Substrates), EC 1.11.1.21, 1.11.1.6, 1.11.1.7
   Hydrogen peroxide + methanol → formaldehyde + 2 H2O  (cytoplasm)
   Genes: HPNQ352_RS06585 or WP_000247312.1 or HPNQ352_RS05750 or WP_000719512.1 or WP_000961634.1
   Rhea 30694; KEGG R00602; MetaNetX MNXR103159

11. Secondary_alcohol:NAD+ oxidoreductase
   Secondary alcohol + NAD+ ⇌ H+ + Ketone + NADH  (cytoplasm)
   Genes: HPNQ352_RS00965 or HPNQ352_RS00585